LF82 (PaulineGHG/aucomana): palmitate biosynthesis II (type II fatty acid synthase)
Organism: an organism or community that the file does not name
29 reactions and 9 genes.

1. Long-chain-fatty-acid--CoA ligase (RXN-16393)
   laurate + CoA + ATP => lauroyl-CoA + diphosphate + AMP  (cytosol)
   Genes: (LF82_0615) or (LF82_3120)

2. acetoacetyl-[acyl-carrier protein] reductase (RXN-9514)
   an acetoacetyl-[acp] + NADPH + H+ => a (3R)-3-hydroxybutanoyl-[acp] + NADP+  (cytosol)
   Genes: (LF82_320) or (LF82_0608)

3. (3R)-3-hydroxybutanoyl-[acyl-carrier-protein] hydratase (4.2.1.58-RXN)
   a (3R)-3-hydroxybutanoyl-[acp] => H2O + a (2E)-but-2-enoyl-[acp]  (cytosol)
   Genes: LF82_0604

4. crotonyl-[acp] reductase (RXN-9657)
   a (2E)-but-2-enoyl-[acp] + NADH + H+ => a butanoyl-[acp] + NAD+  (cytosol)
   Genes: LF82_0610

5. 3-oxo-hexanoyl-[acyl-carrier protein] synthase (RXN-9516)
   a butanoyl-[acp] + a malonyl-[acp] + H+ => a 3-oxohexanoyl-[acp] + CO2 + a soluble [acyl-carrier protein]  (cytosol)
   Genes: (LF82_0609) or (LF82_0607) or (LF82_0605)

6. 3-hydroxyhexanoyl-[acyl-carrier protein] reductase (RXN-9518)
   a 3-oxohexanoyl-[acp] + NADPH + H+ => a (3R)-3-hydroxyhexanoyl-[acp] + NADP+  (cytosol)
   Genes: (LF82_320) or (LF82_0608)

7. (3R)-3-Hydroxybutanoyl-[acyl-carrier-protein] hydro-lyase (RXN-9520)
   a (3R)-3-hydroxyhexanoyl-[acp] => a (2E)-hex-2-enoyl-[acp] + H2O  (cytosol)
   Genes: LF82_0604

8. trans hex-2-enoyl-[acp]-reductase (RXN-9658)
   a (2E)-hex-2-enoyl-[acp] + NADH + H+ => a hexanoyl-[acp] + NAD+  (cytosol)
   Genes: LF82_0610

9. 3-oxo-octanoyl-[acyl-carrier protein] synthase (RXN-9523)
   a hexanoyl-[acp] + a malonyl-[acp] + H+ => a 3-oxooctanoyl-[acp] + CO2 + a soluble [acyl-carrier protein]  (cytosol)
   Genes: (LF82_0609) or (LF82_0607) or (LF82_0605)

10. 3-oxo-octanoyl-[acyl-carrier protein] reductase (RXN-9524)
   a 3-oxooctanoyl-[acp] + H+ + NADPH => a (3R)-3-hydroxyoctanoyl-[acp] + NADP+  (cytosol)
   Genes: (LF82_320) or (LF82_0608)

11. (3R)-3-hydroxyoctanoyl-[acyl-carrier protein] hydro-lyase (oct-2-enoyl-[acyl-carrier protein]-forming) (4.2.1.59-RXN)
   a (3R)-3-hydroxyoctanoyl-[acp] => a (2E)-oct-2-enoyl-[acp] + H2O  (cytosol)
   Genes: LF82_0604

12. trans oct-2-enoyl-[acp] reductase (RXN-9659)
   a (2E)-oct-2-enoyl-[acp] + NADH + H+ => an octanoyl-[acp] + NAD+  (cytosol)
   Genes: LF82_0610

13. 3-oxo-decanoyl-[acyl-carrier protein] synthase (RXN-9527)
   an octanoyl-[acp] + a malonyl-[acp] + H+ => a 3-oxodecanoyl-[acp] + CO2 + a soluble [acyl-carrier protein]  (cytosol)
   Genes: (LF82_0607) or (LF82_0605) or (LF82_0609)

14. 3-oxo-decanoyl-[acyl-carrier protein] reductase (RXN-9528)
   a 3-oxodecanoyl-[acp] + NADPH + H+ => a (3R)-3-hydroxydecanoyl-[acp] + NADP+  (cytosol)
   Genes: (LF82_320) or (LF82_0608)

15. (3R)-3-hydroxydecanoyl-[acyl-carrier protein] hydro-lyase (RXN-9655)
   a (3R)-3-hydroxydecanoyl-[acp] => a (2E)-dec-2-enoyl-[acp] + H2O  (cytosol)
   Genes: LF82_0604

16. trans-Δ2-decenoyl-[acp]-reductase (RXN-9660)
   a (2E)-dec-2-enoyl-[acp] + NADH + H+ => a decanoyl-[acyl-carrier protein] + NAD+  (cytosol)
   Genes: LF82_0610

17. 3-oxo-dodecanoyl-[acyl-carrier protein] synthase (RXN-9531)
   a decanoyl-[acyl-carrier protein] + a malonyl-[acp] + H+ => a 3-oxododecanoyl-[acp] + CO2 + a soluble [acyl-carrier protein]  (cytosol)
   Genes: (LF82_0607) or (LF82_0605) or (LF82_0609)

18. 3-oxo-dodecanoyl-[acyl-carrier protein] reductase (RXN-9532)
   H+ + a 3-oxododecanoyl-[acp] + NADPH => a (3R)-3-hydroxydodecanoyl-[acp] + NADP+  (cytosol)
   Genes: (LF82_320) or (LF82_0608)

19. (3R)-3-Hydroxybutanoyl-[acyl-carrier-protein] hydro-lyase (RXN-9533)
   a (3R)-3-hydroxydodecanoyl-[acp] => a (2E)-dodec-2-enoyl-[acp] + H2O  (cytosol)
   Genes: LF82_0604

20. trans dodec-2-enoyl-[acp] reductase (RXN-9661)
   a (2E)-dodec-2-enoyl-[acp] + NADH + H+ => a dodecanoyl-[acp] + NAD+  (cytosol)
   Genes: LF82_0610

21. 3-oxoacyl-[acyl-carrier-protein] synthase 1 (RXN-9535)
   a malonyl-[acp] + a dodecanoyl-[acp] + H+ => a soluble [acyl-carrier protein] + a 3-oxotetradecanoyl-[acp] + CO2  (cytosol)
   Genes: (LF82_0607) or (LF82_0605) or (LF82_0609)

22. 3-oxo-meristoyl-[acyl-carrier protein] reductase (RXN-9536)
   a 3-oxotetradecanoyl-[acp] + NADPH + H+ => a (3R)-3-hydroxytetradecanoyl-[acp] + NADP+  (cytosol)
   Genes: (LF82_320) or (LF82_0608)

23. (3R)-3-Hydroxypalmitoyl-[acyl-carrier-protein] hydro-lyase (RXN-9537)
   a (3R)-3-hydroxytetradecanoyl-[acp] => a (2E)-tetradec-2-enoyl-[acp] + H2O  (cytosol)
   Genes: LF82_0604

24. trans tetradec-2-enoyl-[acp] reductase (RXN-9662)
   a (2E)-tetradec-2-enoyl-[acp] + NADH + H+ => a myristoyl-[acp] + NAD+  (cytosol)
   Genes: LF82_0610

25. 3-oxo-palmitoyl-[acyl-carrier protein] synthase (RXN-9539)
   a myristoyl-[acp] + a malonyl-[acp] + H+ => a 3-oxohexadecanoyl-[acp] + CO2 + a soluble [acyl-carrier protein]  (cytosol)
   Genes: (LF82_0607) or (LF82_0605) or (LF82_0609)

26. 3-oxo-palmitoyl-[acyl-carrier protein] reductase (RXN-9540)
   NADPH + a 3-oxohexadecanoyl-[acp] + H+ => a (3R)-3-hydroxyhexadecanoyl-[acp] + NADP+  (cytosol)
   Genes: (LF82_320) or (LF82_0608)

27. (3R)-3-hydroxypalmitoyl-[acyl-carrier protein] hydro-lyase (hexadec-2-enoyl-[acyl-carrier protein]-forming) (4.2.1.61-RXN)
   a (3R)-3-hydroxyhexadecanoyl-[acp] => H2O + a (2E)-hexadec-2-enoyl-[acp]  (cytosol)
   Genes: LF82_0604

28. trans hexadecenoyl-[acp] reductase (RXN-9663)
   a (2E)-hexadec-2-enoyl-[acp] + NADH + H+ => a palmitoyl-[acp] + NAD+  (cytosol)
   Genes: LF82_0610

29. Long-chain-fatty-acid--CoA ligase (RXN-9623)
   palmitate + CoA + ATP => palmitoyl-CoA + diphosphate + AMP  (cytosol)
   Genes: (LF82_0615) or (LF82_3120)